One subsystem of AGORA2 Streptococcus agalactiae CCUG 44050, a genome-scale metabolic model of Streptococcus agalactiae CCUG 44050, version 2.01: 12 reactions and 15 genes.

1. 3,4-Dihydroxy-2-butanone-4-phosphate synthase, EC 4.1.99.12
   D-ribulose 5-phosphate(2-) => 3,4-dihydroxy-2-butanone 4-phosphate + Formate + H+  (cytosol)
   Genes: SAG0068_RS114270 and SAG0068_RS114270

2. riboflavin synthase, EC 2.5.1.9
   4-(1-D-Ribitylamino)-5-aminouracil + 3,4-dihydroxy-2-butanone 4-phosphate => 6,7-Dimethyl-8-(1-D-ribityl)lumazine + 2 H2O + phosphate  (cytosol)
   Genes: SAG0068_RS114275 or ribH [WP_000152414.1]

3. riboflavin synthase, EC 2.5.1.9
   2 6,7-Dimethyl-8-(1-D-ribityl)lumazine => 4-(1-D-Ribitylamino)-5-aminouracil + Riboflavin  (cytosol)
   Genes: SAG0068_RS114265

4. Riboflavin Kinase, EC 2.7.1.26
   ATP + Riboflavin => ADP + FMN + H+  (cytosol)
   Genes: SAG0068_RS120870 and SAG0068_RS120870

5. FMN Adenylyltransferase, EC 2.7.7.2
   ATP + FMN + H+ => FAD + Diphosphate  (cytosol)
   Genes: SAG0068_RS120870 and SAG0068_RS120870

6. FMN reductase, EC 1.5.1.29
   FMN + H+ + NADH => Reduced FMN + NAD+  (cytosol)
   Genes: QOR44_RS05405 [WP_000766628.1] or WP_000673645.1

7. GTP cyclohydrolase II, EC 3.5.4.25
   GTP + 3 H2O => 2,5-Diamino-6-hydroxy-4-(5-phosphoribosylamino)-pyrimidine + Formate + 2 H+ + Diphosphate  (cytosol)
   Genes: SAG0068_RS114270

8. diaminohydroxyphosphoribosylaminopyrimidine deaminase, EC 3.5.4.26
   2,5-Diamino-6-hydroxy-4-(5-phosphoribosylamino)-pyrimidine + H2O + H+ => 5-Amino-6-(5-phosphoribosylamino)uracil + Ammonium  (cytosol)
   Genes: SAG0068_RS114260 and SAG0068_RS114260

9. 5-amino-6-(5-phosphoribosylamino)uracil reductase, EC 1.1.1.193
   5-Amino-6-(5-phosphoribosylamino)uracil + H+ + NADPH => 5-Amino-6-(5-phosphoribitylamino)uracil + NADP+  (cytosol)
   Genes: SAG0068_RS114260 or SAG0068_RS114260

10. pyrimidine phosphatase, EC 3.1.3.-
   5-Amino-6-(5-phosphoribitylamino)uracil + H2O => 4-(1-D-Ribitylamino)-5-aminouracil + phosphate  (cytosol)

11. GTP diphosphokinase, EC 2.7.6.5
   ATP + GTP => AMP + Guanosine 3-diphosphate 5-triphosphate + H+  (cytosol)
   Genes: SAG0068_RS115630 or (WP_000061344.1 or WP_000449636.1 or WP_000237875.1 or SAG0068_RS115430 or SAG0068_RS118870)

12. 5-Nucleotidase (dTMP), EC 3.1.3.35, 3.1.3.5, 3.1.3.89
   H2O + NMN => phosphate + N-Ribosylnicotinamide  (cytosol)
   Genes: SAG0068_RS115450

Subsystem: Vitamin B2 metabolism